Pathway: Biosynthesis of cofactors - Oleispira antarctica (part 1 of 2)
KEGG pathway oai01240
Organism: Oleispira antarctica (Prokaryotes > Bacteria > other Gammaproteobacteria > Oleispira)
The steps and any description are KEGG's general ones. This genome's genes are matched to them by orthology.
Class: Pathway map

[Heme biosynthesis, plants and bacteria, glutamate => heme (module M00121, complete in this genome)]
(1) L-Glutamate => L-Glutamyl-tRNA(Glu). tRNA(Glu) + L-Glutamate + ATP <=> L-Glutamyl-tRNA(Glu) + Diphosphate + AMP (R05578, EC 6.1.1.17). Catalysed by glutamyl-tRNA synthetase: gltX (OLEAN_C19920).
(2) L-Glutamyl-tRNA(Glu) => (S)-4-Amino-5-oxopentanoate. L-Glutamyl-tRNA(Glu) + NADPH + H+ <=> (S)-4-Amino-5-oxopentanoate + tRNA(Glu) + NADP+ (R04109, EC 1.2.1.70). Catalysed by glutamyl-tRNA reductase: hemA (OLEAN_C04820).
(3) (S)-4-Amino-5-oxopentanoate => 5-Aminolevulinate. 5-Aminolevulinate <=> (S)-4-Amino-5-oxopentanoate (R02272, EC 5.4.3.8). Catalysed by glutamate-1-semialdehyde 2,1-aminomutase: hemL (OLEAN_C01970), hemL (OLEAN_C02150).
(4) 5-Aminolevulinate => Porphobilinogen. 2 5-Aminolevulinate <=> Porphobilinogen + 2 H2O (R00036, EC 4.2.1.24). Catalysed by porphobilinogen synthase: hemB (OLEAN_C00640).
(5) Porphobilinogen => Hydroxymethylbilane. 4 Porphobilinogen + H2O <=> Hydroxymethylbilane + 4 Ammonia (R00084, EC 2.5.1.61). Catalysed by hydroxymethylbilane synthase: hemC (OLEAN_C37010).
(6) Hydroxymethylbilane => Uroporphyrinogen III. Hydroxymethylbilane <=> Uroporphyrinogen III + H2O (R03165, EC 4.2.1.75). Catalysed by uroporphyrinogen-III synthase: hemD (OLEAN_C37000).
(7) Uroporphyrinogen III => Coproporphyrinogen III. Uroporphyrinogen III <=> Coproporphyrinogen III + 4 CO2 (R03197, EC 4.1.1.37). Catalysed by uroporphyrinogen decarboxylase: hemE (OLEAN_C36290).
(8) Coproporphyrinogen III => Protoporphyrinogen IX. Coproporphyrinogen III + Oxygen <=> Protoporphyrinogen IX + 2 CO2 + 2 H2O (R03220, EC 1.3.3.3). Catalysed by coproporphyrinogen III oxidase: hemF (OLEAN_C00240). Alternatively: Coproporphyrinogen III + 2 S-Adenosyl-L-methionine <=> Protoporphyrinogen IX + 2 CO2 + 2 L-Methionine + 2 5'-Deoxyadenosine (R06895, EC 1.3.98.3). Catalysed by oxygen-independent coproporphyrinogen III oxidase: hemN (OLEAN_C23270).
(9) Protoporphyrinogen IX => Protoporphyrin. Protoporphyrinogen IX + 3 Acceptor <=> Protoporphyrin + 3 Reduced acceptor (R12605, EC 1.3.99.-). Catalysed by protoporphyrinogen IX oxidase: OLEAN_C02160.
(10) Protoporphyrin => Heme. Protoporphyrin + Fe2+ <=> Heme + 2 H+ (R00310, EC 4.98.1.1). Catalysed by protoporphyrin/coproporphyrin ferrochelatase: hemH (OLEAN_C20820).

[Cobalamin biosynthesis, cobyrinate a,c-diamide => cobalamin (module M00122, complete in this genome)]
(1) Cob(II)yrinate a,c diamide => Adenosyl cobyrinate a,c diamide. 2 ATP + 2 Cob(II)yrinate a,c diamide + [Reduced NADPH---hemoprotein reductase] <=> 2 Triphosphate + 2 Adenosyl cobyrinate a,c diamide + [Oxidized NADPH---hemoprotein reductase] (R12184, EC 2.5.1.17). Catalysed by cob(I)alamin adenosyltransferase: OLEAN_C29730; cob(I)alamin adenosyltransferase: cobO (OLEAN_C02790).
(2) Adenosyl cobyrinate a,c diamide => Adenosyl cobyrinate hexaamide. Adenosyl cobyrinate a,c diamide + 4 L-Glutamine + 4 ATP + 4 H2O <=> Adenosyl cobyrinate hexaamide + 4 L-Glutamate + 4 Orthophosphate + 4 ADP (R05225, EC 6.3.5.10). Catalysed by adenosylcobyric acid synthase: cobQ (OLEAN_C29800).
(3) Adenosyl cobyrinate hexaamide => Adenosyl cobinamide. ATP + Adenosyl cobyrinate hexaamide + (R)-1-Aminopropan-2-ol <=> ADP + Orthophosphate + Adenosyl cobinamide (R07302, EC 6.3.1.10). Catalysed by cobalamin biosynthesis protein CobC: OLEAN_C29780; adenosylcobinamide-phosphate synthase: cobD (OLEAN_C29790).
(4) Adenosyl cobinamide => Adenosyl cobinamide phosphate. Adenosyl cobinamide + ATP <=> Adenosyl cobinamide phosphate + ADP (R05221, EC 2.7.1.156). Catalysed by adenosylcobinamide kinase / adenosylcobinamide-phosphate guanylyltransferase: cobU (OLEAN_C29840). Alternatively: Adenosyl cobinamide + GTP <=> Adenosyl cobinamide phosphate + GDP (R06558, EC 2.7.1.156). Catalysed by adenosylcobinamide kinase / adenosylcobinamide-phosphate guanylyltransferase: cobU.
Alternative to steps 3-4: Adenosyl cobyrinate hexaamide => Adenosyl cobinamide phosphate. Adenosyl cobyrinate hexaamide + D-1-Aminopropan-2-ol O-phosphate + ATP <=> Adenosyl cobinamide phosphate + ADP + Orthophosphate (R06529, EC 6.3.1.10). Catalysed by cobalamin biosynthesis protein CobC: OLEAN_C29780; adenosylcobinamide-phosphate synthase: cobD.
(5) Adenosyl cobinamide phosphate => Adenosine-GDP-cobinamide. Adenosyl cobinamide phosphate + GTP <=> Adenosine-GDP-cobinamide + Diphosphate (R05222, EC 2.7.7.62). Catalysed by adenosylcobinamide kinase / adenosylcobinamide-phosphate guanylyltransferase: cobU.
(6) New starting compound: Dimethylbenzimidazole => N1-(5-Phospho-alpha-D-ribosyl)-5,6-dimethylbenzimidazole. Nicotinate D-ribonucleotide + Dimethylbenzimidazole <=> Nicotinate + N1-(5-Phospho-alpha-D-ribosyl)-5,6-dimethylbenzimidazole + H+ (R04148, EC 2.4.2.21). Catalysed by nicotinate-nucleotide--dimethylbenzimidazole phosphoribosyltransferase: cobT (OLEAN_C29830).
(7) N1-(5-Phospho-alpha-D-ribosyl)-5,6-dimethylbenzimidazole => alpha-Ribazole. N1-(5-Phospho-alpha-D-ribosyl)-5,6-dimethylbenzimidazole + H2O <=> alpha-Ribazole + Orthophosphate (R04594, EC 3.1.3.73). Catalysed by alpha-ribazole phosphatase: OLEAN_C29820.
(8) Adenosine-GDP-cobinamide + alpha-Ribazole => Cobamide coenzyme. Cobamide coenzyme + GMP <=> Adenosine-GDP-cobinamide + alpha-Ribazole (R05223, EC 2.7.8.26). Catalysed by adenosylcobinamide-GDP ribazoletransferase: cobS (OLEAN_C29810).

[Pimeloyl-ACP biosynthesis, BioC-BioH pathway, malonyl-ACP => pimeloyl-ACP (module M00572, complete in this genome)]
(1) Malonyl-[acyl-carrier protein] => Malonyl-[acp] methyl ester. S-Adenosyl-L-methionine + Malonyl-[acyl-carrier protein] <=> S-Adenosyl-L-homocysteine + Malonyl-[acp] methyl ester (R09543, EC 2.1.1.197). Catalysed by malonyl-CoA O-methyltransferase: bioC (OLEAN_C12920).
(2) Malonyl-[acp] methyl ester => 3-Ketoglutaryl-[acp] methyl ester. Malonyl-[acp] methyl ester + Malonyl-[acyl-carrier protein] <=> 3-Ketoglutaryl-[acp] methyl ester + CO2 + Acyl-carrier protein (R10115, EC 2.3.1.179, 2.3.1.41). Catalysed by 3-oxoacyl-[acyl-carrier-protein] synthase I: fabB (OLEAN_C16640), OLEAN_C26130; 3-oxoacyl-[acyl-carrier-protein] synthase II: fabF (OLEAN_C20000).
(3) 3-Ketoglutaryl-[acp] methyl ester => 3-Hydroxyglutaryl-[acp] methyl ester. 3-Ketoglutaryl-[acp] methyl ester + NADPH + H+ <=> 3-Hydroxyglutaryl-[acp] methyl ester + NADP+ (R10116, EC 1.1.1.100). Catalysed by 3-oxoacyl-[acyl-carrier protein] reductase: fabG (OLEAN_C20020), OLEAN_C27260, OLEAN_C29640.
(4) 3-Hydroxyglutaryl-[acp] methyl ester => Enoylglutaryl-[acp] methyl ester. 3-Hydroxyglutaryl-[acp] methyl ester <=> Enoylglutaryl-[acp] methyl ester + H2O (R10117, EC 4.2.1.59). Catalysed by 3-hydroxyacyl-[acyl-carrier-protein] dehydratase: fabZ (OLEAN_C10270).
(5) Enoylglutaryl-[acp] methyl ester => Glutaryl-[acp] methyl ester. Enoylglutaryl-[acp] methyl ester + NADPH + H+ <=> Glutaryl-[acp] methyl ester + NADP+ (R10118, EC 1.3.1.10). Catalysed by enoyl-[acyl-carrier protein] reductase I: OLEAN_C15520, fabI (OLEAN_C20470).
(6) Glutaryl-[acp] methyl ester => 3-Ketopimeloyl-[acp] methyl ester. Glutaryl-[acp] methyl ester + Malonyl-[acyl-carrier protein] <=> 3-Ketopimeloyl-[acp] methyl ester + CO2 + Acyl-carrier protein (R10119, EC 2.3.1.179, 2.3.1.41). Catalysed by 3-oxoacyl-[acyl-carrier-protein] synthase I: fabB, OLEAN_C26130; 3-oxoacyl-[acyl-carrier-protein] synthase II: fabF.
(7) 3-Ketopimeloyl-[acp] methyl ester => 3-Hydroxypimeloyl-[acp] methyl ester. 3-Ketopimeloyl-[acp] methyl ester + NADPH + H+ <=> 3-Hydroxypimeloyl-[acp] methyl ester + NADP+ (R10120, EC 1.1.1.100). Catalysed by 3-oxoacyl-[acyl-carrier protein] reductase: fabG, OLEAN_C27260, OLEAN_C29640.
(8) 3-Hydroxypimeloyl-[acp] methyl ester => Enoylpimeloyl-[acp] methyl ester. 3-Hydroxypimeloyl-[acp] methyl ester <=> Enoylpimeloyl-[acp] methyl ester + H2O (R10121, EC 4.2.1.59). Catalysed by 3-hydroxyacyl-[acyl-carrier-protein] dehydratase: fabZ.
(9) Enoylpimeloyl-[acp] methyl ester => Pimeloyl-[acyl-carrier protein] methyl ester. Enoylpimeloyl-[acp] methyl ester + NADPH + H+ <=> Pimeloyl-[acyl-carrier protein] methyl ester + NADP+ (R10122, EC 1.3.1.10). Catalysed by enoyl-[acyl-carrier protein] reductase I: OLEAN_C15520, fabI.
(10) Pimeloyl-[acyl-carrier protein] methyl ester => Pimeloyl-[acyl-carrier protein]. Pimeloyl-[acyl-carrier protein] methyl ester + H2O <=> Pimeloyl-[acyl-carrier protein] + Methanol (R09725, EC 3.1.1.85). Catalysed by pimeloyl-[acyl-carrier protein] methyl ester esterase: bioH (OLEAN_C12930).

[Riboflavin biosynthesis, plants and bacteria, GTP => riboflavin/FMN/FAD (module M00125, complete in this genome)]
(1) GTP => 2,5-Diamino-6-(5-phospho-D-ribosylamino)pyrimidin-4(3H)-one. GTP + 4 H2O <=> Formate + 2,5-Diamino-6-(5-phospho-D-ribosylamino)pyrimidin-4(3H)-one + 2 Orthophosphate (R00425, EC 3.5.4.25). Catalysed by GTP cyclohydrolase II: ribA (OLEAN_C36050); 3,4-dihydroxy 2-butanone 4-phosphate synthase / GTP cyclohydrolase II: ribB (OLEAN_C34540).
(2) 2,5-Diamino-6-(5-phospho-D-ribosylamino)pyrimidin-4(3H)-one => 5-Amino-6-(5'-phosphoribosylamino)uracil. 2,5-Diamino-6-(5-phospho-D-ribosylamino)pyrimidin-4(3H)-one + H2O <=> 5-Amino-6-(5'-phosphoribosylamino)uracil + Ammonia (R03459, EC 3.5.4.26). Catalysed by diaminohydroxyphosphoribosylaminopyrimidine deaminase / 5-amino-6-(5-phosphoribosylamino)uracil reductase: ribD (OLEAN_C34520).
(3) 5-Amino-6-(5'-phosphoribosylamino)uracil => 5-Amino-6-(5'-phospho-D-ribitylamino)uracil. 5-Amino-6-(5'-phospho-D-ribitylamino)uracil + NADP+ <=> 5-Amino-6-(5'-phosphoribosylamino)uracil + NADPH + H+ (R03458, EC 1.1.1.193). Catalysed by diaminohydroxyphosphoribosylaminopyrimidine deaminase / 5-amino-6-(5-phosphoribosylamino)uracil reductase: ribD.
(4) 5-Amino-6-(5'-phospho-D-ribitylamino)uracil => 5-Amino-6-(1-D-ribitylamino)uracil. 5-Amino-6-(5'-phospho-D-ribitylamino)uracil + H2O <=> 5-Amino-6-(1-D-ribitylamino)uracil + Orthophosphate (R07280, EC 3.1.3.104). Catalysed by FMN hydrolase / 5-amino-6-(5-phospho-D-ribitylamino)uracil phosphatase: OLEAN_C37100.
(5) New starting compound: D-Ribulose 5-phosphate => L-3,4-Dihydroxybutan-2-one 4-phosphate. D-Ribulose 5-phosphate <=> L-3,4-Dihydroxybutan-2-one 4-phosphate + Formate (R07281, EC 4.1.99.12). Catalysed by 3,4-dihydroxy 2-butanone 4-phosphate synthase / GTP cyclohydrolase II: ribB.
(6) 5-Amino-6-(1-D-ribitylamino)uracil + L-3,4-Dihydroxybutan-2-one 4-phosphate => 6,7-Dimethyl-8-(D-ribityl)lumazine. 5-Amino-6-(1-D-ribitylamino)uracil + L-3,4-Dihydroxybutan-2-one 4-phosphate <=> 6,7-Dimethyl-8-(D-ribityl)lumazine + 2 H2O + Orthophosphate (R04457, EC 2.5.1.78). Catalysed by 6,7-dimethyl-8-ribityllumazine synthase: ribH (OLEAN_C17480), ribH (OLEAN_C34550).
(7) 6,7-Dimethyl-8-(D-ribityl)lumazine => Riboflavin. 2 6,7-Dimethyl-8-(D-ribityl)lumazine <=> Riboflavin + 5-Amino-6-(1-D-ribitylamino)uracil (R00066, EC 2.5.1.9). Catalysed by riboflavin synthase: ribC (OLEAN_C29040), ribE (OLEAN_C34530).
(8) Riboflavin => FMN. ATP + Riboflavin <=> ADP + FMN (R00549, EC 2.7.1.26). Catalysed by riboflavin kinase / FMN adenylyltransferase: ribF (OLEAN_C05820).
(9) FMN => FAD. ATP + FMN <=> Diphosphate + FAD (R00161, EC 2.7.7.2). Catalysed by riboflavin kinase / FMN adenylyltransferase: ribF.

[Ubiquinone biosynthesis, prokaryotes, chorismate (+ polyprenyl-PP) => ubiquinol (module M00117, complete in this genome)]
(1) Chorismate <=> 4-Hydroxybenzoate. 4-Hydroxybenzoate + Pyruvate <=> Chorismate (R01302, EC 4.1.3.40). Catalysed by chorismate lyase: OLEAN_C38740.
(2) 4-Hydroxybenzoate + all-trans-Polyprenyl diphosphate => 4-Hydroxy-3-polyprenylbenzoate. all-trans-Polyprenyl diphosphate + 4-Hydroxybenzoate <=> 4-Hydroxy-3-polyprenylbenzoate + Diphosphate (R05000, EC 2.5.1.39). Catalysed by 4-hydroxybenzoate polyprenyltransferase: ubiA (OLEAN_C38750).
(3) 4-Hydroxy-3-polyprenylbenzoate => 2-Polyprenylphenol. 2-Polyprenylphenol + CO2 <=> 4-Hydroxy-3-polyprenylbenzoate (R04985, EC 4.1.1.98). Catalysed by 4-hydroxy-3-polyprenylbenzoate decarboxylase: ubiD (OLEAN_C36960); flavin prenyltransferase: ubiD (OLEAN_C05170).
(4) 2-Polyprenylphenol => 2-Polyprenyl-6-hydroxyphenol. 2-Polyprenylphenol + NADPH + H+ + Oxygen <=> 2-Polyprenyl-6-hydroxyphenol + NADP+ + H2O (R08768, EC 1.14.13.240). Catalysed by 2-polyprenylphenol 6-hydroxylase: OLEAN_C01300.
(5) 2-Polyprenyl-6-hydroxyphenol => 2-Polyprenyl-6-methoxyphenol. 2-Polyprenyl-6-hydroxyphenol + S-Adenosyl-L-methionine <=> 2-Polyprenyl-6-methoxyphenol + S-Adenosyl-L-homocysteine (R08769, EC 2.1.1.222). Catalysed by 2-polyprenyl-6-hydroxyphenyl methylase / 3-demethylubiquinone-9 3-methyltransferase: ubiG (OLEAN_C13870).
(6) 2-Polyprenyl-6-methoxyphenol => 2-Methoxy-6-all-trans-polyprenyl-1,4-benzoquinol. 2-Polyprenyl-6-methoxyphenol + Oxygen <=> 2-Methoxy-6-all-trans-polyprenyl-1,4-benzoquinol + H2O (R12658, EC 1.14.13.-). Catalysed by 2-octaprenyl-6-methoxyphenol hydroxylase: ubiH (OLEAN_C01290).
(7) 2-Methoxy-6-all-trans-polyprenyl-1,4-benzoquinol => 5-Methoxy-2-methyl-3-(all-trans-polyprenyl)benzene-1,4-diol. S-Adenosyl-L-methionine + 2-Methoxy-6-all-trans-polyprenyl-1,4-benzoquinol <=> S-Adenosyl-L-homocysteine + 5-Methoxy-2-methyl-3-(all-trans-polyprenyl)benzene-1,4-diol (R09737, EC 2.1.1.201). Catalysed by demethylmenaquinone methyltransferase / 2-methoxy-6-polyprenyl-1,4-benzoquinol methylase: ubiE (OLEAN_C33050).
(8) 5-Methoxy-2-methyl-3-(all-trans-polyprenyl)benzene-1,4-diol => 3-Demethylubiquinol. 5-Methoxy-2-methyl-3-(all-trans-polyprenyl)benzene-1,4-diol + Reduced acceptor + Oxygen <=> 3-Demethylubiquinol + Acceptor + H2O (R12067, EC 1.14.99.60). Catalysed by 3-demethoxyubiquinol 3-hydroxylase: coq7 (OLEAN_C06040).
(9) 3-Demethylubiquinol => Ubiquinol. S-Adenosyl-L-methionine + 3-Demethylubiquinol <=> S-Adenosyl-L-homocysteine + Ubiquinol (R12657, EC 2.1.1.64). Catalysed by 2-polyprenyl-6-hydroxyphenyl methylase / 3-demethylubiquinone-9 3-methyltransferase: ubiG.

[Siroheme biosynthesis, glutamyl-tRNA => siroheme (module M00846, complete in this genome)]
(1) L-Glutamyl-tRNA(Glu) => (S)-4-Amino-5-oxopentanoate. Reaction R04109 (hemA), as in step 2 of module M00121.
(2) (S)-4-Amino-5-oxopentanoate => 5-Aminolevulinate. Reaction R02272 (hemL), as in step 3 of module M00121.
(3) 5-Aminolevulinate => Porphobilinogen. Reaction R00036 (hemB), as in step 4 of module M00121.
(4) Porphobilinogen => Hydroxymethylbilane. Reaction R00084 (hemC), as in step 5 of module M00121.
(5) Hydroxymethylbilane => Uroporphyrinogen III. Reaction R03165 (hemD), as in step 6 of module M00121.
(6) Uroporphyrinogen III => Precorrin 2. 2 S-Adenosyl-L-methionine + Uroporphyrinogen III <=> 2 S-Adenosyl-L-homocysteine + Precorrin 2 (R03194, EC 2.1.1.107). Catalysed by uroporphyrin-III C-methyltransferase / precorrin-2 dehydrogenase / sirohydrochlorin ferrochelatase: cysG (OLEAN_C18750); uroporphyrin-III C-methyltransferase: cysG (OLEAN_C22260), nirE (OLEAN_C30650); uroporphyrin-III C-methyltransferase: OLEAN_C36990.
(7) Precorrin 2 => Sirohydrochlorin. Precorrin 2 + NAD+ <=> Sirohydrochlorin + NADH + H+ (R03947, EC 1.3.1.76). Catalysed by uroporphyrin-III C-methyltransferase / precorrin-2 dehydrogenase / sirohydrochlorin ferrochelatase: cysG.
(8) Sirohydrochlorin => Siroheme. Siroheme + 2 H+ <=> Fe2+ + Sirohydrochlorin (R02864, EC 4.99.1.4). Catalysed by uroporphyrin-III C-methyltransferase / precorrin-2 dehydrogenase / sirohydrochlorin ferrochelatase: cysG.

[Ubiquinone biosynthesis, O2-independent, prokaryotes, chorismate (+ polyprenyl-PP) => ubiquinol (module M00989, complete in this genome)]
(1) Chorismate <=> 4-Hydroxybenzoate. Reaction R01302 (OLEAN_C38740), as in step 1 of module M00117.
(2) 4-Hydroxybenzoate + all-trans-Polyprenyl diphosphate => 4-Hydroxy-3-polyprenylbenzoate. Reaction R05000 (ubiA), as in step 2 of module M00117.
(3) 4-Hydroxy-3-polyprenylbenzoate => 2-Polyprenylphenol. Reaction R04985 (ubiD), as in step 3 of module M00117.
(4) 2-Polyprenylphenol => 2-Polyprenyl-6-hydroxyphenol. 2-Polyprenylphenol + Prephenate + Acceptor <=> 2-Polyprenyl-6-hydroxyphenol + Phenylpyruvate + CO2 + Reduced acceptor (R13439, EC 1.97.1.15). Catalysed by 2-(all-trans-polyprenyl)phenol 6-hydroxylase (prephenate) UbiU: OLEAN_C38990; 2-(all-trans-polyprenyl)phenol 6-hydroxylase (prephenate) UbiV: OLEAN_C38980.
(5) 2-Polyprenyl-6-hydroxyphenol => 2-Polyprenyl-6-methoxyphenol. Reaction R08769 (ubiG), as in step 5 of module M00117.
(6) 2-Polyprenyl-6-methoxyphenol => 2-Methoxy-6-all-trans-polyprenyl-1,4-benzoquinol. 2-Polyprenyl-6-methoxyphenol + Prephenate + Acceptor <=> 2-Methoxy-6-all-trans-polyprenyl-1,4-benzoquinol + Phenylpyruvate + CO2 + Reduced acceptor (R13440, EC 1.97.1.15). Catalysed by 2-(all-trans-polyprenyl)phenol 6-hydroxylase (prephenate) UbiU: OLEAN_C38990; 2-(all-trans-polyprenyl)phenol 6-hydroxylase (prephenate) UbiV: OLEAN_C38980.
(7) 2-Methoxy-6-all-trans-polyprenyl-1,4-benzoquinol => 5-Methoxy-2-methyl-3-(all-trans-polyprenyl)benzene-1,4-diol. Reaction R09737 (ubiE), as in step 7 of module M00117.
(8) 5-Methoxy-2-methyl-3-(all-trans-polyprenyl)benzene-1,4-diol => 3-Demethylubiquinol. 5-Methoxy-2-methyl-3-(all-trans-polyprenyl)benzene-1,4-diol + Prephenate + Acceptor <=> 3-Demethylubiquinol + Phenylpyruvate + CO2 + Reduced acceptor (R13441, EC 1.97.1.15). Catalysed by 2-(all-trans-polyprenyl)phenol 6-hydroxylase (prephenate) UbiU: OLEAN_C38990; 2-(all-trans-polyprenyl)phenol 6-hydroxylase (prephenate) UbiV: OLEAN_C38980.
(9) 3-Demethylubiquinol => Ubiquinol. Reaction R12657 (ubiG), as in step 9 of module M00117.

[Tetrahydrofolate biosynthesis, GTP => THF (module M00126, complete in this genome)]
(1) GTP => Formamidopyrimidine nucleoside triphosphate. GTP + H2O <=> Formamidopyrimidine nucleoside triphosphate (R00428, EC 3.5.4.16). Catalysed by GTP cyclohydrolase IA: folE (OLEAN_C22510).
(2) Formamidopyrimidine nucleoside triphosphate => 2,5-Diaminopyrimidine nucleoside triphosphate. Formamidopyrimidine nucleoside triphosphate + H2O <=> 2,5-Diaminopyrimidine nucleoside triphosphate + Formate (R05046, EC 3.5.4.16). Catalysed by GTP cyclohydrolase IA: folE.
(3) 2,5-Diaminopyrimidine nucleoside triphosphate <=> 2,5-Diamino-6-(5'-triphosphoryl-3',4'-trihydroxy-2'-oxopentyl)-amino-4-oxopyrimidine (R05048, EC 3.5.4.16). Catalysed by GTP cyclohydrolase IA: folE.
(4) 2,5-Diamino-6-(5'-triphosphoryl-3',4'-trihydroxy-2'-oxopentyl)-amino-4-oxopyrimidine => 7,8-Dihydroneopterin 3'-triphosphate. 7,8-Dihydroneopterin 3'-triphosphate + H2O <=> 2,5-Diamino-6-(5'-triphosphoryl-3',4'-trihydroxy-2'-oxopentyl)-amino-4-oxopyrimidine (R04639, EC 3.5.4.16). Catalysed by GTP cyclohydrolase IA: folE.
(5) 7,8-Dihydroneopterin 3'-triphosphate => Dihydroneopterin phosphate. Reaction R04638. No gene is listed for this step.
(6) Dihydroneopterin phosphate => 7,8-Dihydroneopterin. Reaction R04621. No gene is listed for this step.
Alternative to steps 5-6: 7,8-Dihydroneopterin 3'-triphosphate => 7,8-Dihydroneopterin. 7,8-Dihydroneopterin 3'-triphosphate + 3 H2O <=> 7,8-Dihydroneopterin + 3 Orthophosphate (R04620, EC 3.1.3.1). Catalysed by alkaline phosphatase: OLEAN_C08250, OLEAN_C10000, OLEAN_C10010; alkaline phosphatase D: OLEAN_C23570, phoD (OLEAN_C25480).
(7) 7,8-Dihydroneopterin => 6-(Hydroxymethyl)-7,8-dihydropterin. 7,8-Dihydroneopterin <=> Glycolaldehyde + 6-(Hydroxymethyl)-7,8-dihydropterin (R03504, EC 4.1.2.25). Catalysed by 7,8-dihydroneopterin aldolase/epimerase/oxygenase: folB (OLEAN_C08950).
(8) 6-(Hydroxymethyl)-7,8-dihydropterin => 6-Hydroxymethyl-7,8-dihydropterin diphosphate. ATP + 6-(Hydroxymethyl)-7,8-dihydropterin <=> AMP + 6-Hydroxymethyl-7,8-dihydropterin diphosphate (R03503, EC 2.7.6.3). Catalysed by 2-amino-4-hydroxy-6-hydroxymethyldihydropteridine diphosphokinase: OLEAN_C08960, OLEAN_C27340, folK (OLEAN_C35260).
(9) From the product of step 7: 6-(Hydroxymethyl)-7,8-dihydropterin => Dihydropteroate. 6-(Hydroxymethyl)-7,8-dihydropterin + 4-Aminobenzoate <=> Dihydropteroate + H2O (R03066, EC 2.5.1.15). Catalysed by dihydropteroate synthase: folP (OLEAN_C32870).
(10) From the product of step 8: 6-Hydroxymethyl-7,8-dihydropterin diphosphate => Dihydropteroate. 6-Hydroxymethyl-7,8-dihydropterin diphosphate + 4-Aminobenzoate <=> Diphosphate + Dihydropteroate (R03067, EC 2.5.1.15). Catalysed by dihydropteroate synthase: folP.
(11) Dihydropteroate => Dihydrofolate. ATP + Dihydropteroate + L-Glutamate <=> ADP + Orthophosphate + Dihydrofolate (R02237, EC 6.3.2.12, 6.3.2.17). Catalysed by dihydrofolate synthase / folylpolyglutamate synthase: folC (OLEAN_C18480).
(12) Dihydrofolate <=> Tetrahydrofolate. Tetrahydrofolate + NAD+ <=> Dihydrofolate + NADH + H+ (R00936, EC 1.5.1.3). Catalysed by dihydrofolate reductase: folA (OLEAN_C01430). Alternatively: Tetrahydrofolate + NADP+ <=> Dihydrofolate + NADPH + H+ (R00939, EC 1.5.1.3). Catalysed by dihydrofolate reductase: folA.

[Pyridoxal phosphate biosynthesis, erythrose-4P => pyridoxal-P (module M00124, complete in this genome)]
(1) D-Erythrose 4-phosphate <=> 4-Phospho-D-erythronate. D-Erythrose 4-phosphate + NAD+ + H2O <=> 4-Phospho-D-erythronate + NADH + H+ (R01825, EC 1.2.1.72). Catalysed by D-erythrose 4-phosphate dehydrogenase: gap (OLEAN_C01110).
(2) 4-Phospho-D-erythronate <=> 2-Oxo-3-hydroxy-4-phosphobutanoate. 4-Phospho-D-erythronate + NAD+ <=> 2-Oxo-3-hydroxy-4-phosphobutanoate + NADH + H+ (R04210, EC 1.1.1.290). Catalysed by erythronate-4-phosphate dehydrogenase: pdxB (OLEAN_C22760).
(3) 2-Oxo-3-hydroxy-4-phosphobutanoate <=> O-Phospho-4-hydroxy-L-threonine. O-Phospho-4-hydroxy-L-threonine + 2-Oxoglutarate <=> 2-Oxo-3-hydroxy-4-phosphobutanoate + L-Glutamate (R05085, EC 2.6.1.52). Catalysed by phosphoserine aminotransferase: serC (OLEAN_C13900).
(4) O-Phospho-4-hydroxy-L-threonine => 2-Amino-3-oxo-4-phosphonooxybutyrate. O-Phospho-4-hydroxy-L-threonine + NAD+ <=> 2-Amino-3-oxo-4-phosphonooxybutyrate + NADH + H+ (R05681, EC 1.1.1.262). Catalysed by 4-hydroxythreonine-4-phosphate dehydrogenase: pdxA (OLEAN_C09050).
(5) 2-Amino-3-oxo-4-phosphonooxybutyrate => 3-Amino-2-oxopropyl phosphate. 2-Amino-3-oxo-4-phosphonooxybutyrate <=> 3-Amino-2-oxopropyl phosphate + CO2 (R07406, EC 1.1.1.262). Catalysed by 4-hydroxythreonine-4-phosphate dehydrogenase: pdxA.
(6) 3-Amino-2-oxopropyl phosphate => Pyridoxine phosphate. 3-Amino-2-oxopropyl phosphate + 1-Deoxy-D-xylulose 5-phosphate <=> Pyridoxine phosphate + Orthophosphate + 2 H2O (R05838, EC 2.6.99.2). Catalysed by pyridoxine 5-phosphate synthase: pdxJ (OLEAN_C14650).
(7) Pyridoxine phosphate => Pyridoxal phosphate. Pyridoxine phosphate + Oxygen <=> Hydrogen peroxide + Pyridoxal phosphate (R00278, EC 1.4.3.5). Catalysed by pyridoxamine 5'-phosphate oxidase: pdxH (OLEAN_C22420).

[Pyrimidine ribonucleotide biosynthesis, UMP => UDP/UTP,CDP/CTP (module M00052, complete in this genome)]
(1) UMP <=> UDP. ATP + UMP <=> ADP + UDP (R00158, EC 2.7.4.22). Catalysed by uridylate kinase: pyrH (OLEAN_C10180).
(2) UDP <=> UTP. ATP + UDP <=> ADP + UTP (R00156, EC 2.7.4.6). Catalysed by nucleoside-diphosphate kinase: ndk (OLEAN_C14870).
(3) UTP => CTP. ATP + UTP + Ammonia <=> ADP + Orthophosphate + CTP (R00571, EC 6.3.4.2). Catalysed by CTP synthase: pyrG (OLEAN_C28400). Alternatively: ATP + UTP + L-Glutamine + H2O <=> ADP + Orthophosphate + CTP + L-Glutamate (R00573, EC 6.3.4.2). Catalysed by CTP synthase: pyrG.
(4) CTP <=> CDP. ATP + CDP <=> ADP + CTP (R00570, EC 2.7.4.6). Catalysed by nucleoside-diphosphate kinase: ndk.

[NAD biosynthesis, aspartate => quinolinate => NAD (module M00115, complete in this genome)]
(1) L-Aspartate => Iminoaspartate. L-Aspartate + Oxygen <=> Iminoaspartate + Hydrogen peroxide (R00481, EC 1.4.3.16). Catalysed by L-aspartate oxidase: nadB (OLEAN_C14550).
(2) Iminoaspartate => Quinolinate. Quinolinate + 2 H2O + Orthophosphate <=> Iminoaspartate + Glycerone phosphate (R04292, EC 2.5.1.72). Catalysed by quinolinate synthase: nadA (OLEAN_C25300).
(3) Quinolinate => Nicotinate D-ribonucleotide. Nicotinate D-ribonucleotide + Diphosphate + CO2 <=> Quinolinate + 5-Phospho-alpha-D-ribose 1-diphosphate (R03348, EC 2.4.2.19). Catalysed by nicotinate-nucleotide pyrophosphorylase (carboxylating): nadC (OLEAN_C29880).
(4) Nicotinate D-ribonucleotide => Deamino-NAD+. ATP + Nicotinate D-ribonucleotide <=> Diphosphate + Deamino-NAD+ (R03005, EC 2.7.7.18). Catalysed by nicotinate-nucleotide adenylyltransferase: nadD (OLEAN_C05240).
(5) Deamino-NAD+ => NAD+. ATP + Deamino-NAD+ + L-Glutamine + H2O <=> AMP + Diphosphate + NAD+ + L-Glutamate (R00257, EC 6.3.5.1). Catalysed by NAD+ synthase (glutamine-hydrolysing): OLEAN_C05970.

[Pantothenate biosynthesis, valine/L-aspartate => pantothenate (module M00119, complete in this genome)]
(1) L-Valine <=> 3-Methyl-2-oxobutanoic acid. L-Valine + 2-Oxoglutarate <=> 3-Methyl-2-oxobutanoic acid + L-Glutamate (R01214, EC 2.6.1.42). Catalysed by branched-chain amino acid aminotransferase: ilvE (OLEAN_C01500).
(2) 3-Methyl-2-oxobutanoic acid => 2-Dehydropantoate. 5,10-Methylenetetrahydrofolate + 3-Methyl-2-oxobutanoic acid + H2O <=> Tetrahydrofolate + 2-Dehydropantoate (R01226, EC 2.1.2.11). Catalysed by 3-methyl-2-oxobutanoate hydroxymethyltransferase: panB (OLEAN_C35270).
